AGORA2 Shigella flexneri VA 6: Pyruvate metabolism
Organism: Shigella flexneri VA 6
23 reactions and 33 genes.

1. acetaldehyde dehydrogenase (acetylating) (ACALD), EC 1.2.1.10
   Acetaldehyde + CoA + NAD+ <-> Acetyl-CoA + H+ + NADH  (cytosol)
   Genes: SFVA6_RS13260

2. Acetyl-CoA:carbon-dioxide ligase (ADP-forming) (ACCOACL), EC 6.4.1.2
   Acetyl-CoA + Carboxybiotin-carboxyl-carrier protein -> Holocarboxylase (biotin covalent bound to Lys residue of apoC) + Malonyl-CoA  (cytosol)
   Genes: SFVA6_RS07970 and SFVA6_RS18510

3. Pyruvate-flavodoxin oxidoreductase (EC 1.2.7.-) (POR4), EC 1.2.7.1
   Acetyl-CoA + CO2 + Reduced ferredoxin <-> CoA + Oxidized ferredoxin + H+ + Pyruvate  (cytosol)
   Genes: SFVA6_RS11710

4. D-Lactate Dehydrogenase (LDH_D), EC 1.1.1.28
   D-lactate + NAD+ <-> H+ + NADH + Pyruvate  (cytosol)
   Genes: SFVA6_RS11700 or SFVA6_RS08795

5. pyruvate formate lyase (PFL), EC 2.3.1.54
   CoA + Pyruvate -> Acetyl-CoA + Formate  (cytosol)
   Genes: (SFVA6_RS28480 or SFVA6_RS15455 or SFVA6_RS14875 or SFVA6_RS04510 or SFVA6_RS03260) or (SFVA6_RS14880 or SFVA6_RS03265 or SFVA6_RS15450)

6. phosphotransacetylase (PTAr), EC 2.3.1.8
   Acetyl-CoA + phosphate <-> Acetyl phosphate + CoA  (cytosol)
   Genes: SFVA6_RS08065

7. acetate kinase (ACKr), EC 2.7.2.1
   Acetate + ATP <-> Acetyl phosphate + ADP  (cytosol)
   Genes: SFVA6_RS08070 or SFVA6_RS04515

8. acylphosphatase (2) (ACYP_2), EC 3.6.1.7
   Acetyl phosphate + H2O -> Acetate + H+ + phosphate  (cytosol)
   Genes: SFVA6_RS09080

9. pyruvate oxidase (POX), EC 1.2.2.2
   H2O + Pyruvate + Ubiquinone-8 -> Acetate + CO2 + Ubiquinol-8  (cytosol)
   Genes: SFVA6_RS15195

10. 2-Oxogluterate synthase (AKGS), EC 1.2.4.2, 1.8.1.4, 2.3.1.61
   CO2 + NADH + Succinyl-CoA -> 2-Oxoglutarate + CoA + NAD+  (cytosol)
   Genes: SFVA6_RS16380 or SFVA6_RS16385

11. alcohol dehydrogenase (glycerol) (ALCD19), EC 1.1.1.1
   D-Glyceraldehyde + H+ + NADH <-> Glycerol + NAD+  (cytosol)
   Genes: SFVA6_RS13080 or SFVA6_RS13260 or SFVA6_RS01340 or SFVA6_RS20520

12. Lactaldehyde Dehydrogenase (LCADi), EC 1.2.1.22
   H2O + (S)-lactaldehyde + NAD+ -> 2 H+ + L-lactate + NADH  (cytosol)
   Genes: SFVA6_RS11640

13. L-Lactate dehydrogenase, irreversible (L_LACD)
   2 Ferricytochrome c + L-lactate -> 2 Ferrocytochrome C + 2 H+ + Pyruvate  (cytosol)
   Genes: SFVA6_RS01425

14. L-Lactate dehydrogenase (ubiquinone) (L_LACD2), EC 1.1.2.3
   L-lactate + Ubiquinone-8 -> Pyruvate + Ubiquinol-8  (cytosol)
   Genes: SFVA6_RS01425

15. L-Lactate dehydrogenase (menaquinone) (L_LACD3), EC 1.1.2.3
   L-lactate + Menaquinone 8 -> Menaquinol 8 + Pyruvate  (cytosol)
   Genes: SFVA6_RS01425

16. Malic Enzyme (NADP) (ME2), EC 1.1.1.40
   L-malate + NADP+ -> CO2 + NADPH + Pyruvate  (cytosol)
   Genes: SFVA6_RS07395

17. phosphoenolpyruvate carboxylase, reversible (PPCr), EC 4.1.1.31
   H+ + Oxaloacetate + phosphate <-> CO2 + H2O + Phosphoenolpyruvate  (cytosol)
   Genes: SFVA6_RS03285

18. Dihydroxyacetone phosphotransferase (DHAPT), EC 2.7.1.121
   glycerone + Phosphoenolpyruvate -> Dihydroxyacetone phosphate + Pyruvate  (cytosol)
   Genes: SFVA6_RS13460 or SFVA6_RS13455

19. Methylglyoxal Synthase (MGSA), EC 4.2.3.3
   Dihydroxyacetone phosphate -> methylglyoxal + phosphate  (cytosol)
   Genes: SFVA6_RS09055

20. Lactoylglutathione Lyase (LGTHL), EC 4.4.1.5
   Reduced glutathione + methylglyoxal -> (R)-S-lactoylglutathionate(1-)  (cytosol)
   Genes: SFVA6_RS12430

21. Hydroxyacylglutathione Hydrolase (GLYOX), EC 3.1.2.6
   H2O + (R)-S-lactoylglutathionate(1-) -> Reduced glutathione + H+ + D-lactate  (cytosol)
   Genes: SFVA6_RS18335

22. D-Lactate dehydrogenase irreversible (D_LACD), EC 1.1.2.4, 1.1.2.5
   2 Ferricytochrome c + D-lactate -> 2 Ferrocytochrome C + 2 H+ + Pyruvate  (cytosol)
   Genes: SFVA6_RS08795 or SFVA6_RS11700

23. D-lactate dehydrogenase (LDH_D2), EC 1.1.2.4
   D-lactate + Ubiquinone-8 -> Pyruvate + Ubiquinol-8  (cytosol)
   Genes: SFVA6_RS11700 or SFVA6_RS08795

Genes: SFVA6_RS13260, SFVA6_RS07970, SFVA6_RS18510, SFVA6_RS08070, SFVA6_RS04515, SFVA6_RS09080, SFVA6_RS16380, SFVA6_RS16385, SFVA6_RS13080, SFVA6_RS01340, SFVA6_RS20520, SFVA6_RS13460, SFVA6_RS13455, SFVA6_RS08795, SFVA6_RS11700, SFVA6_RS18335, SFVA6_RS11640, SFVA6_RS12430, SFVA6_RS01425, SFVA6_RS07395, SFVA6_RS09055, SFVA6_RS28480, SFVA6_RS15455, SFVA6_RS14875, SFVA6_RS04510, SFVA6_RS03260, SFVA6_RS14880, SFVA6_RS03265, SFVA6_RS15450, SFVA6_RS11710, SFVA6_RS15195, SFVA6_RS03285, SFVA6_RS08065